A KEGG organism pathway
Organism: Methylobacterium sp. DM1 (Prokaryotes > Bacteria > Alphaproteobacteria > Methylobacterium)
Derived from the reference map by orthology, which does not show that the pathway is active here.
Only part of this genome's gene assignments is listed here.

Reactions
4-Hydroxybenzoate + all-trans-Polyprenyl diphosphate => 4-Hydroxy-3-polyprenylbenzoate. all-trans-Polyprenyl diphosphate + 4-Hydroxybenzoate <=> 4-Hydroxy-3-polyprenylbenzoate + Diphosphate (R05000, EC 2.5.1.39). Catalysed by 4-hydroxybenzoate polyprenyltransferase: C0214_03800.
2-Methoxy-6-all-trans-polyprenyl-1,4-benzoquinol => 5-Methoxy-2-methyl-3-(all-trans-polyprenyl)benzene-1,4-diol. S-Adenosyl-L-methionine + 2-Methoxy-6-all-trans-polyprenyl-1,4-benzoquinol <=> S-Adenosyl-L-homocysteine + 5-Methoxy-2-methyl-3-(all-trans-polyprenyl)benzene-1,4-diol (R09737, EC 2.1.1.201). Catalysed by demethylmenaquinone methyltransferase / 2-methoxy-6-polyprenyl-1,4-benzoquinol methylase: C0214_21665.
Demethylmenaquinol => Menaquinol. Demethylmenaquinol + S-Adenosyl-L-methionine <=> Menaquinol + S-Adenosyl-L-homocysteine (R09736, EC 2.1.1.163). Catalysed by demethylmenaquinone methyltransferase / 2-methoxy-6-polyprenyl-1,4-benzoquinol methylase: C0214_21665.
2-Polyprenyl-6-hydroxyphenol => 2-Polyprenyl-6-methoxyphenol. 2-Polyprenyl-6-hydroxyphenol + S-Adenosyl-L-methionine <=> 2-Polyprenyl-6-methoxyphenol + S-Adenosyl-L-homocysteine (R08769, EC 2.1.1.222). Catalysed by 2-polyprenyl-6-hydroxyphenyl methylase / 3-demethylubiquinone-9 3-methyltransferase: C0214_04120.
3-Demethylubiquinol => Ubiquinol. S-Adenosyl-L-methionine + 3-Demethylubiquinol <=> S-Adenosyl-L-homocysteine + Ubiquinol (R12657, EC 2.1.1.64). Catalysed by 2-polyprenyl-6-hydroxyphenyl methylase / 3-demethylubiquinone-9 3-methyltransferase: C0214_04120.
Phylloquinone => Phylloquinol. Phylloquinone + NADH + H+ <=> Phylloquinol + NAD+ (R03816, EC 1.6.5.2). Catalysed by NAD(P)H dehydrogenase (quinone): C0214_16895; NAD(P)H dehydrogenase (quinone): C0214_23460; NAD(P)H dehydrogenase (quinone): C0214_22150.
Menaquinone => Menaquinol. Menaquinone + H+ + NADH <=> Menaquinol + NAD+ (R02964, EC 1.6.5.2). Catalysed by NAD(P)H dehydrogenase (quinone): C0214_16895; NAD(P)H dehydrogenase (quinone): C0214_23460; NAD(P)H dehydrogenase (quinone): C0214_22150.
2-Polyprenyl-6-methoxy-1,4-benzoquinone + S-Adenosyl-L-methionine <=> 2-Polyprenyl-3-methyl-6-methoxy-1,4-benzoquinone + S-Adenosyl-L-homocysteine (R08774). Catalysed by demethylmenaquinone methyltransferase / 2-methoxy-6-polyprenyl-1,4-benzoquinol methylase: C0214_21665.

The pathway described above: Ubiquinone and other terpenoid-quinone biosynthesis - Methylobacterium sp. DM1
KEGG pathway metd00130
Class: Metabolism > Metabolism of cofactors and vitamins
